One subsystem of L_lactis_3A (DriesClose/Validation-PaRMMoSaHN), a genome-scale metabolic model of an organism or community that the file does not name: 5 reactions and 3 genes.

- NAD + Sorbitol <=> H+ + NADH + D-Fructose in the cytosol. D-Glucitol:NAD+ 2-oxidoreductase (EC 1.1.1.14), encoded by EABAIN_05230.
- ATP + D-Fructose => H+ + ADP + D-fructose-6-phosphate in the cytosol. ATP:D-fructose 6-phosphotransferase (EC 2.7.1.4), encoded by EABAIN_03525 or EABAIN_07665.
- ATP + D-Fructose => H+ + ADP + 6-O-phosphonato-beta-D-fructofuranose in the cytosol. ATP:D-fructose 6-phosphotransferase (EC 2.7.1.4), encoded by EABAIN_03525 or EABAIN_07665.
- NAD + L-Iditol <=> H+ + NADH + L-Sorbose in the cytosol. L-iditol:NAD+ 2-oxidoreductase (EC 1.1.1.14), encoded by EABAIN_05230.
- ATP + FRUCTOSE => H+ + ADP + 6-O-phosphonato-beta-D-fructofuranose in the cytosol. ATP:D-fructose 6-phosphotransferase (EC 2.7.1.4), encoded by EABAIN_03525 or EABAIN_07665.

Genes: EABAIN_03525, EABAIN_07665, EABAIN_05230

Subsystem: D-sorbitol degradation I